iE2348C_1286 (pascalaldo/bigg_models_data): Anaplerotic Reactions
Organism: an organism or community that the file does not name
8 reactions and 10 genes.
The model file names no subsystems; reactions are grouped by the subsystem or pathway that their identifiers have in BiGG, VMH, KEGG or MetaCyc, so a group may be only a fragment of its pathway.

reaction | equation | compartment | EC | gene rule | PMID
ICL: Isocitrate lyase | Isocitrate => Glyoxylate + Succinate | cytosol | 4.1.3.1 | E2348C_4318 | -
MALS: malate synthase | Acetyl-CoA + Glyoxylate + H2O => CoA + H+ + L-Malate | cytosol | 2.3.3.9 | E2348C_4317 or E2348C_3255 | -
ME1: malic enzyme (NAD) | L-Malate + NAD+ => CO2 + NADH + Pyruvate | cytosol | 1.1.1.38, 1.1.1.39 | E2348C_1613 | -
ME2: malic enzyme (NADP) | L-Malate + NADP+ => CO2 + NADPH + Pyruvate | cytosol | 1.1.1.40 | E2348C_2697 | -
PPA: inorganic diphosphatase | H2O + Diphosphate => H+ + 2 Phosphate | cytosol | 3.6.1.1 | E2348C_3014 or E2348C_4553 or E2348C_2727 | -
PPA2: inorganic triphosphatase | H2O + Inorganic triphosphate => H+ + Phosphate + Diphosphate | cytosol | 3.6.1.25 | E2348C_2727 or E2348C_3014 | -
PPC: phosphoenolpyruvate carboxylase | CO2 + H2O + Phosphoenolpyruvate => H+ + Oxaloacetate + Phosphate | cytosol | 4.1.1.31 | E2348C_4268 | -
PPCK: phosphoenolpyruvate carboxykinase | ATP + Oxaloacetate => ADP + CO2 + Phosphoenolpyruvate | cytosol | 4.1.1.49 | E2348C_3647 | -

Genes: E2348C_4318, E2348C_4317, E2348C_3255, E2348C_1613, E2348C_2697, E2348C_3014, E2348C_4553, E2348C_2727, E2348C_4268, E2348C_3647